One subsystem of Path2Models BMID000000141756, a genome-scale metabolic model of Corynebacterium diphtheriae (strain HC04): 2 reactions and 4 genes.
The model assigns no subsystems; reactions are grouped by the KEGG pathway of their KEGG reaction, so a group may be only a fragment of its pathway. Arrows are two-way because the pipeline did not curate directions.

1. (S)-3-Hydroxybutanoyl-CoA hydro-lyase, EC 4.2.1.-, 4.2.1.116, 4.2.1.17, 4.2.1.55
   H2O + crotonoyl-CoA(4-) <=> (S)-3-hydroxybutanoyl-CoA(4-)  (intracellular)
   Genes: CDHC04_0717 or MetaCyc_GHZI_739_MONOMER or MetaCyc_GHZI_828_MONOMER

2. Benzoyl phosphate phosphohydrolase, EC 3.6.1.7
   H2O + Benzoyl phosphate <=> 2 H(+) + benzoate + phosphate  (intracellular)
   Genes: CDHC04_1454

Genes: CDHC04_0717, MetaCyc_GHZI_739_MONOMER, MetaCyc_GHZI_828_MONOMER, CDHC04_1454

Subsystem: Aminobenzoate degradation